One subsystem of EMBL GEMs Lactonifactor longoviformis DSM 17459, a genome-scale metabolic model of Lactonifactor longoviformis DSM 17459: 3 reactions and 4 genes.
The model file names no subsystems; reactions are grouped by the subsystem or pathway that their identifiers have in BiGG, VMH, KEGG or MetaCyc, so a group may be only a fragment of its pathway.

- D-Glyceraldehyde + H+ + Nicotinamide adenine dinucleotide phosphate - reduced → Glycerol + Nicotinamide adenine dinucleotide phosphate in the cytosol. Alcohol dehydrogenase  glycerol  NADP (EC 1.1.1.72), encoded by WP_072851873.1.
- ATP + Dihydroxyacetone → ADP + Dihydroxyacetone phosphate + H+ in the cytosol. Dihydroxyacetone kinase (EC 2.7.1.29), encoded by WP_072850335.1 or WP_072854290.1.
- D-Glyceraldehyde + H2O + Nicotinamide adenine dinucleotide → (R)-Glycerate + 2 H+ + Nicotinamide adenine dinucleotide - reduced in the cytosol. D-Glyceraldehyde dehydrogenase (EC 1.2.1.3), encoded by WP_072851444.1.

Genes: WP_072851873.1, WP_072850335.1, WP_072854290.1, WP_072851444.1

Subsystem: Glycerolipid metabolism